Thermotoga maritima MSB8 (gregmedlock/community_modeling): Arginine Biosynthesis
Organism: Thermotoga maritima MSB8
8 reactions and 7 genes.

1. Acetylornithine transaminase, EC 2.6.1.11
   N2-Acetyl-L-ornithine + 2-Oxoglutarate <=> N-Acetyl-L-glutamate 5-semialdehyde + L-Glutamate  (cytosol)
   Genes: TM1785

2. N-acetyl-g-glutamyl-phosphate reductase, EC 1.2.1.38
   N-Acetyl-L-glutamate 5-semialdehyde + NADP+ + Phosphate <=> N-Acetyl-L-glutamyl 5-phosphate + H+ + NADPH  (cytosol)
   Genes: argC [TM1782]

3. N-acetylglutamate synthase, EC 2.3.1.1
   Acetyl-CoA + L-Glutamate => N-Acetyl-L-glutamate + CoA + H+  (cytosol)
   Genes: argJ [TM1783]

4. Acetylglutamate kinase, EC 2.7.2.8
   N-Acetyl-L-glutamate + ATP => N-Acetyl-L-glutamyl 5-phosphate + ADP  (cytosol)
   Genes: TM1784

5. Ornithine transacetylase, EC 2.3.1.35
   N2-Acetyl-L-ornithine + L-Glutamate <=> N-Acetyl-L-glutamate + Ornithine  (cytosol)
   Genes: argJ [TM1783]

6. Ornithine carbamoyltransferase, EC 2.1.3.3
   Carbamoyl phosphate + Ornithine <=> L-Citrulline + H+ + Phosphate  (cytosol)
   Genes: TM1097

7. Argininosuccinate synthase, EC 6.3.4.5
   L-Aspartate + ATP + L-Citrulline <=> AMP + N(omega)-(L-Arginino)succinate + H+ + Diphosphate  (cytosol)
   Genes: TM1780

8. Argininosuccinate lyase, EC 4.3.2.1
   N(omega)-(L-Arginino)succinate <=> L-Arginine + Fumarate  (cytosol)
   Genes: argH [TM1781]